PJ (cumbof/muODE): GDP-mannose biosynthesis
Organism: an organism or community that the file does not name
6 reactions and 4 genes.

1. D-glucose-6-phosphate aldose-ketose-isomerase, EC 5.3.1.9
   D-glucose-6-phosphate <-> D-fructose-6-phosphate  (cytosol)
   Genes: CP102285_1_1823 or CP102285_1_2662
   KEGG R00771; MetaNetX MNXR106678

2. beta-D-Glucose 6-phosphate ketol-isomerase, EC 5.3.1.9
   beta-D-Glucose 6-phosphate <-> D-fructose-6-phosphate  (cytosol)
   Genes: CP102285_1_1823 or CP102285_1_2662

3. D-Mannose 6-phosphate 1,6-phosphomutase, EC 5.4.2.8
   D-mannose-6-phosphate <-> D-Mannose1-phosphate  (cytosol)
   Genes: CP102285_1_363
   KEGG R01818; MetaNetX MNXR101729

4. GTP:alpha-D-mannose-1-phosphate guanylyltransferase, EC 2.7.7.13
   GTP + D-Mannose1-phosphate -> PPi + GDP-mannose  (cytosol)
   Genes: CP102285_1_2885
   KEGG R00885; MetaNetX MNXR101375

5. alpha-D-Glucose 6-phosphate ketol-isomerase, EC 5.3.1.9
   D-glucose-6-phosphate <-> beta-D-Glucose 6-phosphate  (cytosol)
   Genes: CP102285_1_1823 or CP102285_1_2662

6. alpha-D-Glucose 6-phosphate ketol-isomerase, EC 5.3.1.9
   6-O-phosphonato-alpha-D-glucopyranose <-> 6-O-phosphonato-beta-D-fructofuranose  (cytosol)
   Genes: CP102285_1_1823 or CP102285_1_2662

Genes: CP102285_1_1823, CP102285_1_2662, CP102285_1_2885, CP102285_1_363